Fructose and mannose metabolism in Streptococcus sanguinis (strain SK36)
Subsystem of Path2Models BMID000000140226, a genome-scale metabolic model of Streptococcus sanguinis (strain SK36). It holds 16 reactions and 26 genes.
The model assigns no subsystems; reactions are grouped by the KEGG pathway of their KEGG reaction, so a group may be only a fragment of its pathway. Arrows are two-way because the pipeline did not curate directions.

1. D-fructose-1,6-bisphosphate D-glyceraldehyde-3-phosphate-lyase (glycerone-phosphate-forming), EC 4.1.2.13
   D-fructofuranose 1,6-bisphosphate(4-) ⇌ D-glyceraldehyde 3-phosphate + glycerone phosphate  (intracellular)
   Genes: SSA_1992 or MetaCyc_GHEN_1963_MONOMER

2. D-glyceraldehyde-3-phosphate aldose-ketose-isomerase, EC 5.3.1.1
   glycerone phosphate ⇌ D-glyceraldehyde 3-phosphate  (intracellular)
   Genes: SSA_0859 or MetaCyc_GHEN_857_MONOMER

3. D-Fructose 1-phosphate D-glyceraldehyde-3-phosphate-lyase, EC 4.1.2.13
   D-glyceraldehyde + glycerone phosphate ⇌ D-fructofuranose 1-phosphate(2-)  (intracellular)
   Genes: SSA_1992 or MetaCyc_GHEN_1963_MONOMER

4. Protein-N(pai)-phosphohistidine:sugar N(pai)-phosphotransferase, EC 2.7.1.69
   2 H(+) + Protein histidine + D-fructofuranose 1-phosphate(2-) ⇌ beta-D-fructofuranose + Protein N(pi)-phospho-L-histidine  (intracellular)
   Genes: SSA_1082

5. Protein-N(pai)-phosphohistidine:sugar N(pai)-phosphotransferase, EC 2.7.1.69
   2 H(+) + D-mannopyranose 6-phosphate(2-) + Protein histidine ⇌ D-mannopyranose + Protein N(pi)-phospho-L-histidine  (intracellular)
   Genes: SSA_0054 or SSA_0055 or SSA_0056 or SSA_0057 or SSA_0220 or SSA_0221 or SSA_1918 or SSA_1919 or SSA_1920

6. ATP:D-mannose 6-phosphotransferase, EC 2.7.1.1, 2.7.1.7
   H(+) + D-mannopyranose 6-phosphate(2-) + ADP ⇌ D-mannopyranose + ATP  (intracellular)
   Genes: SSA_0054 or SSA_0055 or SSA_0056 or SSA_0057 or SSA_0220 or SSA_0221 or SSA_1918 or SSA_1919 or SSA_1920

7. ATP:D-fructose 6-phosphotransferase, EC 2.7.1.1, 2.7.1.4
   H(+) + ADP + beta-D-fructofuranose 6-phosphate(2-) ⇌ beta-D-fructofuranose + ATP  (intracellular)
   Genes: SSA_0457 or MetaCyc_GHEN_476_MONOMER

8. beta-D-Fructan fructohydrolase, EC 3.2.1.80
   fructan + H2O ⇌ fructan + beta-D-fructofuranose  (intracellular)
   Genes: SSA_2023

9. ATP:D-fructose 1-phosphotransferase, EC 2.7.1.3
   H(+) + ADP + D-fructofuranose 1-phosphate(2-) ⇌ beta-D-fructofuranose + ATP  (intracellular)
   Genes: SSA_1082

10. ATP:D-fructose-1-phosphate 6-phosphotransferase, EC 2.7.1.56
   H(+) + D-fructofuranose 1,6-bisphosphate(4-) + ADP ⇌ ATP + D-fructofuranose 1-phosphate(2-)  (intracellular)
   Genes: SSA_1081 or MetaCyc_GHEN_1066_MONOMER

11. ATP:D-fructose-6-phosphate 1-phosphotransferase, EC 2.7.1.11
   H(+) + D-fructofuranose 1,6-bisphosphate(4-) + ADP ⇌ ATP + beta-D-fructofuranose 6-phosphate(2-)  (intracellular)
   Genes: SSA_0847 or SSA_1056 or MetaCyc_GHEN_846_MONOMER

12. D-Fructose-1,6-bisphosphate 1-phosphohydrolase, EC 3.1.3.11
   H2O + D-fructofuranose 1,6-bisphosphate(4-) ⇌ beta-D-fructofuranose 6-phosphate(2-) + phosphate  (intracellular)
   Genes: SSA_1056 or SSA_0847 or MetaCyc_GHEN_1042_MONOMER

13. D-mannose-6-phosphate aldose-ketose-isomerase, EC 5.3.1.8
   beta-D-fructofuranose 6-phosphate(2-) ⇌ D-mannopyranose 6-phosphate(2-)  (intracellular)
   Genes: SSA_0781 or MetaCyc_GHEN_783_MONOMER

14. diphosphate:D-fructose-6-phosphate 1-phosphotransferase, EC 2.7.1.90
   H(+) + D-fructofuranose 1,6-bisphosphate(4-) + phosphate ⇌ diphosphate(3-) + beta-D-fructofuranose 6-phosphate(2-)  (intracellular)
   Genes: SSA_0847 or SSA_1056

15. R03234, EC 1.1.1.-
   H(+) + NADPH + L-sorbose 1-phosphate ⇌ D-glucitol 6-phosphate + NADP(+)  (intracellular)
   Genes: SSA_1386

16. R02438
   L-rhamnofuranose ⇌ L-rhamnopyranose  (intracellular)